Nicotinate and nicotinamide metabolism in Yarrowia lipolytica
Subsystem of v4.1.2 (Halion1/dFBA-Y.lipo), a genome-scale metabolic model of Yarrowia lipolytica. It holds 30 reactions and 20 genes.

1. 5'-nucleotidase (CMP), EC 3.1.3.-
   CMP + H2O -> cytidine + phosphate  (cytoplasm)
   Genes: YALI0F26785g
   Evidence: PMID 11934891, 23670538
   KEGG R00511
   Note: Reaction included due to orthology and bidirectional BLAST with S. cerevisiae gene, added by getModelFromHomology

2. 5'-nucleotidase (IMP), EC 3.1.3.99
   H2O + IMP -> inosine + phosphate  (cytoplasm)
   Genes: YALI0E11913g
   Evidence: PMID 12735798
   KEGG R01126
   Note: Reaction included due to orthology and bidirectional BLAST with S. cerevisiae gene, added by getModelFromHomology

3. inosine phosphorylase, EC 2.4.2.1
   inosine + phosphate <-> alpha-D-ribose 1-phosphate + hypoxanthine  (cytoplasm)
   Genes: YALI0F30129g
   Evidence: PMID 23670538
   Note: Reaction included due to orthology and bidirectional BLAST with S. cerevisiae gene, added by getModelFromHomology

4. guanosine phosphorylase, EC 2.4.2.1
   guanosine + phosphate <-> alpha-D-ribose 1-phosphate + guanine  (cytoplasm)
   Genes: YALI0F30129g
   Evidence: PMID 23670538
   Note: Reaction included due to orthology and bidirectional BLAST with S. cerevisiae gene, added by getModelFromHomology

5. purine-nucleoside phosphorylase (nicotinate), EC 2.4.2.1
   phosphate + nicotinate D-ribonucleoside <-> alpha-D-ribose 1-phosphate + H+ + nicotinate  (cytoplasm)
   Genes: YALI0F30129g
   Note: Reaction curated by previous model reconstruction (iNL895, iYL619_PCP, etc.)

6. NAPRtase, EC 6.3.4.21
   H+ + nicotinate + PRPP -> diphosphate + nicotinic acid D-ribonucleotide  (cytoplasm)
   Genes: YALI0B00220g
   KEGG R01724
   Note: Reaction included due to orthology and bidirectional BLAST with S. cerevisiae gene, added by getModelFromHomology

7. nicotinate-nucleotide adenylyltransferase, EC 2.7.7.1, 2.7.7.18
   ATP + H+ + nicotinic acid D-ribonucleotide -> deamido-NAD(+) + diphosphate  (cytoplasm)
   Genes: YALI0E25652g
   Evidence: PMID 15078171
   KEGG R03005
   Note: Reaction included due to orthology and bidirectional BLAST with S. cerevisiae gene, added by getModelFromHomology

8. NAD synthase, EC 6.3.5.1
   ATP + deamido-NAD(+) + H2O + L-glutamine -> AMP + diphosphate + H+ + L-glutamate + NAD  (cytoplasm)
   Genes: YALI0A20108g
   Evidence: PMID 12771147
   Note: Reaction included due to orthology and bidirectional BLAST with S. cerevisiae gene, added by getModelFromHomology

9. 5'-nucleotidase (UMP), EC 3.1.3.-
   H2O + UMP -> phosphate + uridine  (cytoplasm)
   Genes: YALI0F26785g
   Evidence: PMID 11934891, 23670538
   KEGG R00963
   Note: Reaction included due to orthology and bidirectional BLAST with S. cerevisiae gene, added by getModelFromHomology

10. uridine hydrolase, EC 3.2.2.3
   H2O + uridine -> D-ribose + uracil  (cytoplasm)
   Genes: YALI0F03597g
   Evidence: PMID 23670538
   Note: Reaction included due to orthology and bidirectional BLAST with S. cerevisiae gene, added by getModelFromHomology

11. NAD diphosphatase, EC 3.6.1.22
   H2O + NAD -> AMP + 2 H+ + NMN  (peroxisome)
   Genes: YALI0F08283g
   Note: Reaction included due to orthology with S. cerevisiae gene, added by getModelFromHomology

12. NAD kinase, EC 2.7.1.23, 2.7.1.86
   ATP + NAD -> ADP + H+ + NADP(+)  (cytoplasm)
   Genes: YALI0E23991g or YALI0E27874g
   Evidence: PMID 15978040
   KEGG R00104

13. succinate-semialdehyde dehydrogenase (NADP), EC 1.2.1.16
   H2O + NADP(+) + succinic semialdehyde -> 2 H+ + NADPH + succinate  (cytoplasm)
   Genes: YALI0F26191g
   Evidence: PMID 11031268
   KEGG R00714
   Note: Reaction included due to bidirectional BLAST with S. cerevisiae gene, added by getModelFromHomology

14. NAD kinase, EC 2.7.1.23, 2.7.1.86
   ATP + NAD -> ADP + H+ + NADP(+)  (mitochondrion)
   Genes: YALI0E17963g or YALI0E23991g or YALI0E27874g
   Evidence: PMID 15978040
   KEGG R00104

15. NAD nucleosidase nuclear, EC 3.5.1.-
   H2O + NAD -> ADP-ribose + H+ + nicotinamide  (nucleus)
   Genes: YALI0C23034g or YALI0F11583g
   Evidence: PMID 17482543
   KEGG R00102
   Note: Reaction included due to orthology and bidirectional BLAST with S. cerevisiae gene, added by getModelFromHomology

16. NAD synthase, EC 6.3.5.1
   ATP + deamido-NAD(+) + H2O + L-glutamine <-> AMP + diphosphate + H+ + L-glutamate + NAD  (nucleus)
   Genes: YALI0A20108g
   Evidence: PMID 12771147
   Note: Reaction included due to orthology and bidirectional BLAST with S. cerevisiae gene, added by getModelFromHomology

17. NADH kinase, EC 2.7.1.23, 2.7.1.86
   ATP + NADH -> ADP + H+ + NADPH  (cytoplasm)
   Genes: YALI0E23991g or YALI0E27874g
   Evidence: PMID 15978040
   KEGG R00105

18. NADH kinase mitochondrial, EC 2.7.1.23, 2.7.1.86
   ATP + NADH -> ADP + H+ + NADPH  (mitochondrion)
   Genes: YALI0E17963g or YALI0E23991g or YALI0E27874g
   Evidence: PMID 15978040
   KEGG R00105

19. NAPRtase, EC 6.3.4.21
   H+ + nicotinate + PRPP -> diphosphate + nicotinic acid D-ribonucleotide  (mitochondrion)
   Genes: YALI0B00220g
   KEGG R01724
   Note: Reaction included due to orthology and bidirectional BLAST with S. cerevisiae gene, added by getModelFromHomology

20. nicotinamide-nucleotide adenylyltransferase, EC 2.7.7.1, 2.7.7.18
   ATP + H+ + NMN -> diphosphate + NAD  (nucleus)
   Genes: YALI0E25652g
   Evidence: PMID 15078171
   KEGG R00137
   Note: Reaction included due to orthology and bidirectional BLAST with S. cerevisiae gene, added by getModelFromHomology

21. nicotinate-nucleotide diphosphorylase (carboxylating), EC 2.4.2.19
   2 H+ + PRPP + quinolinate -> CO2 + diphosphate + nicotinic acid D-ribonucleotide  (cytoplasm)
   Genes: YALI0E07073g
   KEGG R03348
   Note: Reaction included due to bidirectional BLAST with S. cerevisiae gene, added by getModelFromHomology

22. nicotinate-nucleotide diphosphorylase (carboxylating), EC 2.4.2.19
   2 H+ + PRPP + quinolinate -> CO2 + diphosphate + nicotinic acid D-ribonucleotide  (mitochondrion)
   Genes: YALI0E07073g
   KEGG R03348
   Note: Reaction included due to bidirectional BLAST with S. cerevisiae gene, added by getModelFromHomology

23. guanosine phosphorylase, EC 2.4.2.1
   guanosine + phosphate <-> alpha-D-ribose 1-phosphate + guanine  (mitochondrion)
   Genes: YALI0F30129g
   Evidence: PMID 23670538
   Note: Reaction included due to orthology and bidirectional BLAST with S. cerevisiae gene, added by getModelFromHomology

24. nicotinamidase, EC 3.5.1.19
   H2O + nicotinamide -> ammonium + nicotinate  (cytoplasm)
   Genes: YALI0A21153g
   Note: Reaction included due to orthology and bidirectional BLAST with S. cerevisiae gene, added by getModelFromHomology

25. nicotinamide-nucleotide adenylyltransferase, EC 2.7.7.1, 2.7.7.18
   ATP + H+ + NMN -> diphosphate + NAD  (cytoplasm)
   Genes: YALI0E25652g
   Evidence: PMID 15078171
   KEGG R00137
   Note: Reaction included due to orthology and bidirectional BLAST with S. cerevisiae gene, added by getModelFromHomology

26. purine-nucleoside phosphorylase, EC 2.4.2.1, 2.4.2.28, 3.2.2.3
   nicotinamide ribose + phosphate -> alpha-D-ribose 1-phosphate + H+ + nicotinamide  (cytoplasm)
   Genes: YALI0F03597g and YALI0B13420g and YALI0F30129g
   Evidence: PMID 17482543
   Note: Reaction included due to orthology and bidirectional BLAST with S. cerevisiae gene, added by getModelFromHomology

27. ribosylnicotinamide kinase, EC 2.7.1.173, 2.7.1.22
   ATP + nicotinamide ribose -> ADP + H+ + NMN  (cytoplasm)
   Genes: YALI0B14729g
   Evidence: PMID 15137942
   KEGG R02324
   Note: Reaction included due to orthology with S. cerevisiae gene, added by getModelFromHomology

28. nucleotidase (NMN), EC 3.1.3.5
   H2O + NMN -> nicotinamide ribose + phosphate  (cytoplasm)
   Genes: YALI0A08217g or YALI0C19866g
   Note: Reaction curated by previous model reconstruction (iNL895, iYL619_PCP, etc.)

29. nucleotidase (nicotinate D-ribonucleotide), EC 3.1.3.5
   H2O + nicotinate D-ribonucleotide -> phosphate + nicotinate D-ribonucleoside  (cytoplasm)
   Genes: YALI0A08217g or YALI0C19866g
   Note: Reaction curated by previous model reconstruction (iNL895, iYL619_PCP, etc.)

30. nicotinate riboside kinase, EC 2.7.1.22
   ATP + nicotinate D-ribonucleoside -> ADP + H+ + nicotinate D-ribonucleotide  (cytoplasm)
   Genes: YALI0B14729g
   Note: Reaction curated by previous model reconstruction (iNL895, iYL619_PCP, etc.)

Genes: YALI0F26785g, YALI0E11913g, YALI0F08283g, YALI0E23991g, YALI0E27874g, YALI0E17963g, YALI0C23034g, YALI0F11583g, YALI0A20108g, YALI0B00220g, YALI0A21153g, YALI0E25652g, YALI0E07073g, YALI0F03597g, YALI0B13420g, YALI0F30129g, YALI0B14729g, YALI0F26191g, YALI0A08217g, YALI0C19866g